EMBL GEMs Bacteroides ovatus ATCC 8483, a genome-scale metabolic model of Bacteroides ovatus ATCC 8483: subsystems with one or two reactions
The model file names no subsystems; reactions are grouped by the subsystem or pathway that their identifiers have in BiGG, VMH, KEGG or MetaCyc, so a group may be only a fragment of its pathway.

Ubiquinone and other terpenoid-quinone biosynthesis
1. 2 succinyl 6 hydroxy 2 4 cyclohexadiene 1 carboxylate synthase (2S6HCCi), EC 2.2.1.9, 2.5.1.64, 4.1.1.71
   2-Oxoglutarate + H+ + Isochorismate => 2-Succinyl-6-hydroxy-2,4-cyclohexadiene-1-carboxylate + CO2 + Pyruvate  (cytosol)
   Genes: menD

Pentose and glucuronate interconversions
1. Alpha-N-arabinofuranosidase (ABFA)
   2 H2O + Alpha-L-Arabinan (3 subunits) => 3 L-Arabinose  (extracellular space)
   Genes: Bovatus_RS01040

Propanoate metabolism
1. Acetyl-CoA synthase (propionate) (ACS2), EC 6.2.1.17
   ATP + CoA + Propionate (n-C3:0) => AMP + Propanoyl-CoA + Diphosphate  (cytosol)
   Genes: Bovatus_RS18890

Nucleotides
1. Adenylate kinase (d form) (ADKd)
   DAMP + DATP <=> 2 DADP  (cytosol)
   Genes: Bovatus_RS22720
2. Sulfate adenylyltransferase (SADT), EC 2.7.7.4
   ATP + H+ + Sulfate => Adenosine 5'-phosphosulfate + Diphosphate  (cytosol)
   Genes: cysD and cysN

Coenzymes and prosthetic groups
1. 4 amino 5 hydroxymethyl 2 methylpyrimidine synthetase (AHMMPS_1)
   5-amino-1-(5-phospho-D-ribosyl)imidazole + H2O => 4-Amino-5-hydroxymethyl-2-methylpyrimidine + Glycolaldehyde + 0.5 O2 + Phosphate  (cytosol)
   Genes: thiC
2. Biotin synthase (BTS_1), EC 2.8.1.6
   Dethiobiotin + 2 Sulfur => Biotin + H+ + Hydrogen sulfide  (cytosol)

IMP Biosynthesis
1. Phosphoribosylaminoimidazole carboxylase (AIRCr), EC 4.1.1.21
   5-amino-1-(5-phospho-D-ribosyl)imidazole + CO2 <=> 5-amino-1-(5-phospho-D-ribosyl)imidazole-4-carboxylate + H+  (cytosol)
   Genes: purE

Glycerolipid metabolism
1. Alcohol dehydrogenase  glycerol  NADP (ALCD19y), EC 1.1.1.72
   D-Glyceraldehyde + H+ + NADPH => Glycerol + NADP+  (cytosol)
   Genes: Bovatus_RS03425

Tryptophan metabolism
1. Aldehyde dehydrogenase (indole-3-acetaldehyde, NAD) (ALDD20x), EC 1.2.1.3
   H2O + NAD+ + Indole 3 acetaldehyde => 2 H+ + NADH + Indole 3 acetate  (cytosol)
2. Tryptophan transaminase (TRPTA), EC 2.6.1.27
   2-Oxoglutarate + L-Tryptophan <=> L-Glutamate + Indolepyruvate  (cytosol)
   Genes: Bovatus_RS11510

Purine metabolism
1. Allantoin transport in via proton symport (ALLTNt2r)
   Allantoin [extracellular space] + H+ [extracellular space] <=> Allantoin [cytosol] + H+ [cytosol]
2. Nucleoside diphosphate kinase  ATPIDP (NDPK9), EC 2.7.4.6
   ATP + IDP => ADP + ITP  (cytosol)
   Genes: ndk

Carbohydrates and related molecules
1. Arabinose reductase (ARABRr), EC 1.1.1.2, 1.1.1.21
   L-Arabinose + H+ + NADPH <=> NADP+ + L Arabinitol  (cytosol)
   Genes: Bovatus_RS00050
2. Alpha N arabinofuranosidase (LAAF)
   3 H2O + Alpha L Arabinan => 3 L-Arabinose  (extracellular space)
   Genes: Bovatus_RS01000 or Bovatus_RS15510

Alanine, aspartate and glutamate metabolism
1. Aspartate 4-decarboxylase (ASP4DC), EC 4.1.1.12
   L-Aspartate + H+ => L-Alanine + CO2  (cytosol)
   Genes: aspD

Starch and sucrose metabolism
1. Beta-glucosidase (BGLA), EC 3.2.1.74
   H2O + Cellobiose => 2 D-Glucose  (cytosol)
   Genes: Bovatus_RS18040 or Bovatus_RS24240

Alternate Carbon and Nitrogen source, Amines and Polyamines Metabolism
1. CHOLINE-SULFATASE-RXN (CHOLSH), EC 3.1.6.6
   H2O + Choline sulfate => Choline + H+ + Sulfate  (cytosol)
   Genes: Bovatus_RS04225

Folate biosynthesis
1. Dihydroneopterin aldolase (DHNPA_1)
   Dihydroneopterin => Glycolaldehyde + 2 Amino 4 hydroxy 6 hydroxymethyl 7 8 dihydropteridine  (cytosol)
   Genes: folK
2. PABB, EC 2.6.1.85
   Chorismate + Ammonium => 4-amino-4-deoxychorismate + H2O  (cytosol)
   Genes: Bovatus_RS04195

Riboflavin metabolism
1. GTP cyclohydrolase II (GTPCII)
   GTP + 3 H2O => Formate + 2 H+ + Diphosphate + 2 5 Diamino 6 hydroxy 4 5 phosphoribosylamino pyrimidine  (cytosol)
   Genes: Bovatus_RS11660
2. Diaminohydroxyphosphoribosylaminopyrimidine deaminase (DHPPDA)
   H+ + H2O + 2 5 Diamino 6 hydroxy 4 5 phosphoribosylamino pyrimidine => 5-Amino-6-(5'-phosphoribosylamino)uracil + Ammonium  (cytosol)
   Genes: ribD

Pyrimidine catabolism
1. Dihydrouracil dehydrogenase (NADP) (DURAD), EC 1.3.1.2
   5,6-dihydrouracil + NADP+ <=> H+ + NADPH + Uracil  (cytosol)
   Genes: Bovatus_RS06615

Phosphate and sulfur
1. FmnRD dependent monooxygenase  methanesulfonate (FDMO_1)
   Methanesulfonate + O2 + Flavin mononucleotide reduced => Formaldehyde + FMN + H+ + H2O + Sulfite  (cytosol)

Iron uptake and metabolism
1. Flavodoxin reductase (NADPH) (FLDR2)
   2 Flavodoxin semi oxidized + NADPH => 2 Flavodoxin reduced + H+ + NADP+  (cytosol)

Respiratory chain
1. FRDO, EC 1.18.1.2
   NADP+ + Reduced ferredoxin <=> H+ + NADPH + Oxidized ferredoxin  (cytosol)
   Genes: Bovatus_RS14200 and Bovatus_RS14195

Glycine, serine and threonine metabolism
1. Glycine-cleavage complex (GCCa), EC 1.4.4.2
   Glycine + H+ + Lipoylprotein => CO2 + S Aminomethyldihydrolipoylprotein  (cytosol)
   Genes: gcvP

One carbon pool by folate
1. Glycine cleavage complex (GCCb), EC 2.1.2.10
   5,6,7,8-Tetrahydrofolate + S Aminomethyldihydrolipoylprotein => 5,10-Methylenetetrahydrofolate + Ammonium + Dihydrolipolprotein  (cytosol)
   Genes: gcvT or (gcvH and gcvT)

Glucan Metabolism
1. Glucan hydrolysis by beta-1,4- and beta-1,3 glucosidase (GLS)
   3 H2O + Beta-1,3/1,4-glucan (Barley, n=4, Glc beta1->3,4 Glc) => 4 D-Glucose  (cytosol)
   Genes: Bovatus_RS15290 or Bovatus_RS18040 or Bovatus_RS24240
2. Glucan hydrolysis by beta-1,4- and beta-1,3 glucosidase (GLS2)
   5 H2O + Beta-1,3/1,4-glucan (Barley, n=6, Glc beta1->3,4 Glc) => 6 D-Glucose  (cytosol)
   Genes: Bovatus_RS15290 or Bovatus_RS18040 or Bovatus_RS24240

Putative Transporters
1. 4-aminobutyrate/glutamate antiport (GLUABUTt7)
   4-Aminobutanoate [cytosol] + L-Glutamate [extracellular space] <=> L-Glutamate [cytosol] + 4-Aminobutanoate [extracellular space]
   Genes: gadC

Glyoxylate Metabolism
1. Glycerate kinase (GLYCK), EC 2.7.1.31
   ATP + (R)-Glycerate => 3-Phospho-D-glycerate + ADP + H+  (cytosol)
   Genes: Bovatus_RS13995

Glycogen Metabolism
1. Glycogen hydrolysis by samylases (GLYCOe)
   1124 H2O + Glycogen (n=1500 repeat units) (glc alpha 1,4/6 glc) => 750 D-Glucose + 375 Maltose  (extracellular space)
   Genes: Bovatus_RS18590

Calvin cycle/Pentose phosphate pathway
1. Glyoxalase I; Ni-dependent (GLYOX_1), EC 4.4.1.5
   (R)-S-Lactoylglutathione <=> Reduced glutathione + Methylglyoxal  (cytosol)
   Genes: Bovatus_RS08120

Glutathione metabolism
1. Glutathione peridoxase (GTHPi), EC 1.11.1.9
   2 Reduced glutathione + Hydrogen peroxide => Oxidized glutathione + 2 H2O  (cytosol)
   Genes: Bovatus_RS20130

Nitrite metabolism
1. Hydroxylamine reductase (HAMR), EC 1.7.99.1
   2 H+ + NADH + Hydroxylamine => H2O + NAD+ + Ammonium  (cytosol)
   Genes: hcp

Tyrosine metabolism
1. 2-hydroxyhepta-2,4-diene-1,7-dioate isomerase (HHDDI)
   2-Hydroxyhepta-2-4-dienedioate <=> 2-Oxohept-3-ene-1,7-dioate  (cytosol)
   Genes: Bovatus_RS19555
2. 2-oxo-hept-3-ene-1,7-dioate hydratase (OHEDH), EC 4.2.1.-
   H2O + 2-Oxohept-3-ene-1,7-dioate => 2,4-Dihydroxyhept-2-enedioate  (cytosol)

Lipids
1. B-ketoacyl synthetase (n-C14:0) (KAS2), EC 2.3.1.41
   Acetyl-CoA + 17 H+ + 6 Malonyl-CoA + 12 NADPH => 6 CO2 + 7 CoA + 5 H2O + 12 NADP+ + Tetradecanoate (n-C14:0)  (cytosol)
   Genes: Bovatus_RS19325 and fabF

Fatty acid elongation
1. B-ketoacyl synthetase (palmitate, n-C16:0) (KAS8), EC 2.3.1.85
   Acetyl-CoA + 20 H+ + 7 Malonyl-CoA + 14 NADPH => 7 CO2 + 8 CoA + 6 H2O + Hexadecanoate (n-C16:0) + 14 NADP+  (cytosol)
   Genes: Bovatus_RS19325 and fabF

Laminarine Metabolism
1. Laminaribiase (LMN2)
   H2O + Laminaribiose => 2 D-Glucose  (cytosol)
   Genes: Bovatus_RS18040 or Bovatus_RS24240
2. Laminarinase (extracellular) (LMNe)
   14 H2O + Laminarin (n=30 repeat units, beta -1,3 glc) => 15 Laminaribiose  (extracellular space)
   Genes: Bovatus_RS15290

Terpenoid backbone biosynthesis
1. 2C-methyl-D-erythritol 2,4 cyclodiphosphate dehydratase (MECDPDH_syn)
   2-C-methyl-D-erythritol 2,4-cyclodiphosphate + NADPH => 1-hydroxy-2-methyl-2-(E)-butenyl 4-diphosphate + H2O + NADP+  (cytosol)
   Genes: Bovatus_RS12975

Inositol phosphate metabolism
1. Myo Inositol 1 phosphate synthase (MI1PS), EC 5.5.1.4
   D-Glucose 6-phosphate => 1D-myo-Inositol 1-phosphate  (cytosol)
   Genes: Bovatus_RS07860

Nicotinate and nicotinamide metabolism
1. NAPRTase (NAPRT), EC 2.4.2.11
   H+ + Nicotinate + 5-Phospho-alpha-D-ribose 1-diphosphate => Nicotinate D-ribonucleotide + Diphosphate  (cytosol)
   Genes: pncB

Other
1. Ammomnium proton dissociation (NH3c)
   H+ + Ammonia <=> Ammonium  (cytosol)
   Genes: none (spontaneous)

Biomass and maintenance functions
1. Nucleoside-triphosphatase (ATP) (NTP1), EC 3.6.4.9
   ATP + H2O => ADP + H+ + Phosphate  (cytosol)
   Genes: rsgA or dnaK or ftsH
2. ATP maintenance requirement (ATPM), EC 3.6.1.15, 3.6.1.3, 3.6.1.5
   ATP + H2O => ADP + H+ + Phosphate  (cytosol)
   Genes: none (spontaneous)

Nitrate Reduction Pathway
1. Nitrite Reductase (hydroxylamine forming) (NTRIR5)
   5 H+ + Nitrite + 2 Ferredoxin (reduced form 4:2) => H2O + 2 Ferredoxin (oxidized form 4:2) + Hydroxylamine  (cytosol)

Valine, leucine and isoleucine degradation
1. 2-oxoisovalerate dehydrogenase (acylating; 3-methyl-2-oxopentanoate) (OIVD3), EC 1.2.1.25
   (S)-3-Methyl-2-oxopentanoate + CoA + NAD+ => CO2 + NADH + 2-Methylbutanoyl-CoA  (cytosol)

Aromatic Acid Breakdown
1. Phenylacetic acid transport via outer membrane porin (PACt1)
   Phenylacetic acid [extracellular space] <=> Phenylacetic acid [periplasm]
   Genes: Bovatus_RS12475

Sulfur metabolism
1. PAPSSH, EC 3.6.2.2
   H2O + 3'-Phosphoadenylyl sulfate => 2 H+ + Adenosine 3',5'-bisphosphate + Sulfate  (cytosol)

Gluconeogenesis
1. Pyruvate dehydrogenase (lipoamide) (PDHa), EC 1.2.4.1
   H+ + Pyruvate + Lipoamide => CO2 + S-Acetyldihydrolipoamide  (cytosol)
   Genes: Bovatus_RS07950
2. Pyruvate dehydrogenase (dihydrolipoamide) reversible (PDHbr), EC 2.3.1.12
   CoA + S-Acetyldihydrolipoamide <=> Acetyl-CoA + Dihydrolipoamide  (cytosol)

Respiration
1. Polyphosphate kinase (PPK2r)
   ATP + Diphosphate => ADP + Inorganic triphosphate  (cytosol)
   Genes: Bovatus_RS04135 or Bovatus_RS09525 or Bovatus_RS05900
2. Polyphosphate kinase (PPKr)
   ATP + Phosphate => ADP + Diphosphate  (cytosol)
   Genes: Bovatus_RS04135 or Bovatus_RS05900

Vitamin B6 metabolism
1. Pyridoxine oxidase (PYDXNO), EC 1.4.3.5
   O2 + Pyridoxine => Hydrogen peroxide + Pyridoxal  (cytosol)
   Genes: pdxH

Pyridoxine Metabolism
1. Pyridoxal oxidase (PYDXO), EC 1.4.3.5
   2 Hydrogen peroxide + Pyridoxamine => 2 H2O + Ammonium + 0.5 O2 + Pyridoxal  (cytosol)
   Genes: pdxH

Secondary transporters
1. D sorbitol transport in via proton symport (SBTt2)
   H+ [extracellular space] + D-Sorbitol [extracellular space] => H+ [cytosol] + D-Sorbitol [cytosol]
   Genes: Bovatus_RS14210

Glyoxylate and dicarboxylate metabolism
1. Serine-glyoxilate aminotransferase (SPT_syn), EC 2.6.1.45
   Glyoxylate + L-Serine <=> Glycine + Hydroxypyruvate  (cytosol)

FUM transport
1. Succinate:fumarate antiporter (SUCFUMt)
   Succinate [cytosol] + Fumarate [extracellular space] <=> Fumarate [cytosol] + Succinate [extracellular space]
   Genes: Bovatus_RS13730

Lipopolysaccharide biosynthesis
1. DTDP-4-dehydrorhamnose reductase (TDPDRRr), EC 1.1.1.133
   DTDP-L-rhamnose + NADP+ <=> DTDP-4-dehydro-6-deoxy-L-mannose + H+ + NADPH  (cytosol)
   Genes: rfbD

Cofactor and Prosthetic Group Metabolism
1. Hydrogen peroxide reductase (thioredoxin) (THIORDXi), EC 1.11.1.16
   Hydrogen peroxide + Reduced thioredoxin => 2 H2O + Oxidized thioredoxin  (cytosol)
   Genes: (ahpC and Bovatus_RS22375) or (Bovatus_RS00545 and bcp) or (trxA and bcp) or (trxA and bcp) or (bcp and Bovatus_RS22375)